Cardiolipin Biosynthesis CL(8:0/19:0/22:0/23:0) (SMP0709723)

Organism: Rattus norvegicus
Category: Metabolite Pathway / Metabolic
Propagated by homology from SMP0245259

Summary
Cardiolipin (CL) is an important component of the inner mitochondrial membrane where it constitutes about 20% of the total lipid composition. It is essential for the optimal function of numerous enzymes that are involved in mitochondrial energy metabolism (Wikipedia). Cardiolipin biosynthesis occurs mainly in the mitochondria, but there also exists an alternative synthesis route for CDP-diacylglycerol that takes place in the endoplasmic reticulum. This second route may supplement this pathway. All membrane-localized enzymes are coloured dark green in the image. First, dihydroxyacetone phosphate (or glycerone phosphate) from glycolysis is used by the cytosolic enzyme glycerol-3-phosphate dehydrogenase [NAD(+)] to synthesize sn-glycerol 3-phosphate. Second, the mitochondrial outer membrane enzyme glycerol-3-phosphate acyltransferase esterifies an acyl-group to the sn-1 position of sn-glycerol 3-phosphate to form 1-acyl-sn-glycerol 3-phosphate (lysophosphatidic acid or LPA). Third, the enzyme 1-acyl-sn-glycerol-3-phosphate acyltransferase converts LPA into phosphatidic acid (PA or 1,2-diacyl-sn-glycerol 3-phosphate) by esterifying an acyl-group to the sn-2 position of the glycerol backbone. PA is then transferred to the inner mitochondrial membrane to continue cardiolipin synthesis. Fourth, magnesium-dependent phosphatidate cytidylyltransferase catalyzes the conversion of PA into CDP-diacylglycerol. Fifth, CDP-diacylglycerol--glycerol-3-phosphate 3-phosphatidyltransferase synthesizes phosphatidylglycerophosphate (PGP). Sixth, phosphatidylglycerophosphatase and protein-tyrosine phosphatase dephosphorylates PGP to form phosphatidylglycerol (PG). Last, cardiolipin synthase catalyzes the synthesis of cardiolipin by transferring a phosphatidyl group from a second CDP-diacylglycerol to PG. It requires a divalent metal cation cofactor.

References
PMID 15057822, PMID 22673903, PMID 15489334, PMID 15632090